palmitoleate biosynthesis I (from (5Z)-dodec-5-enoate) in an organism or community that the file does not name
Subsystem of filtered-Reactions.tbl (DriesClose/Validation-PaRMMoSaHN), a genome-scale metabolic model of an organism or community that the file does not name. It holds 32 reactions and 5 genes.

- H+ + NADH + But-2-enoyl-[acyl-carrier protein] => NAD + Butyryl-ACP in the cytosol. Butyryl-[acyl-carrier protein]:malonyl-CoA C-acyltransferase(decarboxylating, oxoacyl- and enoyl-reducing) (EC 1.3.1.9), encoded by HFBJIN_05815 or HFBJIN_05820.
- H+ + Butyryl-ACP + Malonyl-acyl-carrierprotein- => CO2 + 3-Oxohexanoyl-[acp] + ACP in the cytosol. butyryl-[acyl-carrier protein]:malonyl-[acyl-carrier-protein] C-acyltransferase (decarboxylating) (EC 2.3.1.179, 2.3.1.41), encoded by HFBJIN_05810 or HFBJIN_05820 or HFBJIN_05830 or HFBJIN_20365.
- H+ + NADH + (2E)-Tetradecenoyl-[acp] => NAD + Myristoyl-ACP in the cytosol. Tetradecanoyl-[acyl-carrier protein]:malonyl-CoA C-acyltransferase(decarboxylating, oxoacyl- and enoyl-reducing) (EC 1.3.1.9), encoded by HFBJIN_05815 or HFBJIN_05820.
- H+ + Myristoyl-ACP + Malonyl-acyl-carrierprotein- => CO2 + 3-oxohexadecanoyl-acp + ACP in the cytosol. Tetradecanoyl-[acyl-carrier protein]:malonyl-[acyl-carrier-protein] C-acyltransferase (decarboxylating) (EC 2.3.1.179, 2.3.1.41), encoded by HFBJIN_05810 or HFBJIN_05820 or HFBJIN_05830 or HFBJIN_20365.
- H+ + NADH + (2E)-Dodecenoyl-[acp] => NAD + Dodecanoyl-ACP in the cytosol. Dodecanoyl-[acyl-carrier protein]:malonyl-CoA C-acyltransferase(decarboxylating, oxoacyl- and enoyl-reducing) (EC 1.3.1.9), encoded by HFBJIN_05815 or HFBJIN_05820.
- H+ + Dodecanoyl-ACP + Malonyl-acyl-carrierprotein- => CO2 + 3-oxotetradecanoyl-acp + ACP in the cytosol. dodecanoyl-[acyl-carrier-protein]:malonyl-[acyl-carrier-protein] C-acyltransferase (decarboxylating) (EC 2.3.1.179, 2.3.1.41), encoded by HFBJIN_05810 or HFBJIN_05820 or HFBJIN_05830 or HFBJIN_20365.
- H+ + NADH + (2E)-Octenoyl-[acp] => NAD + Octanoyl-ACP in the cytosol. Octanoyl-[acyl-carrier protein]:malonyl-CoA C-acyltransferase(decarboxylating, oxoacyl- and enoyl-reducing) (EC 1.3.1.9), encoded by HFBJIN_05815 or HFBJIN_05820.
- H+ + Octanoyl-ACP + Malonyl-acyl-carrierprotein- => CO2 + 3-oxodecanoyl-acp + ACP in the cytosol. Octanoyl-[acyl-carrier protein]:malonyl-[acyl-carrier-protein] C-acyltransferase (decarboxylating) (EC 2.3.1.179, 2.3.1.41), encoded by HFBJIN_05810 or HFBJIN_05820 or HFBJIN_05830 or HFBJIN_20365.
- H+ + NADH + (2E)-Hexenoyl-[acp] => NAD + Hexanoyl-ACP in the cytosol. Hexanoyl-[acyl-carrier protein]:malonyl-CoA C-acyltransferase(decarboxylating, oxoacyl- and enoyl-reducing) (EC 1.3.1.9), encoded by HFBJIN_05815 or HFBJIN_05820.
- H+ + Hexanoyl-ACP + Malonyl-acyl-carrierprotein- => CO2 + 3-oxooctanoyl-acp + ACP in the cytosol. hexanoyl-[acyl-carrier protein]:malonyl-[acyl-carrier-protein] C-acyltransferase (decarboxylating) (EC 2.3.1.179, 2.3.1.41), encoded by HFBJIN_05810 or HFBJIN_05820 or HFBJIN_05830 or HFBJIN_20365.
- H+ + NADH + (2E)-Decenoyl-[acp] => NAD + Decanoyl-ACP in the cytosol. Decanoyl-[acyl-carrier protein]:malonyl-CoA C-acyltransferase(decarboxylating, oxoacyl- and enoyl-reducing) (EC 1.3.1.9), encoded by HFBJIN_05815 or HFBJIN_05820.
- H+ + Decanoyl-ACP + Malonyl-acyl-carrierprotein- => CO2 + 3-oxododecanoyl-acp + ACP in the cytosol. Decanoyl-[acyl-carrier protein]:malonyl-[acyl-carrier-protein] C-acyltransferase (decarboxylating) (EC 2.3.1.179, 2.3.1.41), encoded by HFBJIN_05810 or HFBJIN_05820 or HFBJIN_05830 or HFBJIN_20365.
- H+ + NADH + (2E)-Hexadecenoyl-[acp] => NAD + hexadecanoyl-acp in the cytosol. Hexadecanoyl-[acyl-carrier protein]:malonyl-CoA C-acyltransferase(decarboxylating, oxoacyl- and enoyl-reducing) (EC 1.3.1.9), encoded by HFBJIN_05815 or HFBJIN_05820.
- H+ + NADH + trans-2,3-Dehydroacyl-[acyl-carrier protein] => NAD + Acyl-[acyl-carrier protein] in the cytosol. acyl-[acyl-carrier-protein]:NAD+ oxidoreductase (EC 1.3.1.9), encoded by HFBJIN_05815.
- H+ + NADH + (2E)-Octadecenoyl-[acp] => NAD + Stearoyl-[acyl-carrier protein] in the cytosol. rxn07579 (EC 1.3.1.9), encoded by HFBJIN_05815.
- H+ + Malonyl-acyl-carrierprotein- + cis-dec-3-enoyl-[acyl-carrier protein] => CO2 + ACP + 3-oxo-cis-dodec-5-enoyl-[acyl-carrier protein] in the cytosol. 3-oxoacyl-[acyl-carrier-protein] synthase (n-C12:1) (EC 2.3.1.179, 2.3.1.41), encoded by HFBJIN_05830 or HFBJIN_20365.
- H+ + NADH + trans-3-cis-5-dodecenoyl-[acyl-carrier protein] <=> NAD + cis-dodec-5-enoyl-[acyl-carrier protein] in the cytosol. enoyl-[acyl-carrier-protein] reductase (NADH) (n-C12:1) (EC 1.3.1.9), encoded by HFBJIN_05815.
- H+ + Malonyl-acyl-carrierprotein- + cis-dodec-5-enoyl-[acyl-carrier protein] => CO2 + ACP + 3-oxo-cis-myristol-7-eoyl-[acyl-carrier protein] in the cytosol. 3-oxoacyl-[acyl-carrier-protein] synthase (n-C14:1) (EC 2.3.1.179, 2.3.1.41), encoded by HFBJIN_05830 or HFBJIN_20365.
- H+ + NADH + trans-3-cis-7-myristoleoyl-[acyl-carrier protein] <=> NAD + Tetradecenoyl-ACP in the cytosol. enoyl-[acyl-carrier-protein] reductase (NADH) (n-C14:1) (EC 1.3.1.9), encoded by HFBJIN_05815.
- H+ + Malonyl-acyl-carrierprotein- + Tetradecenoyl-ACP => CO2 + ACP + 3-oxo-cis-palm-9-eoyl-[acyl-carrier protein] in the cytosol. 3-oxoacyl-[acyl-carrier-protein] synthase (n-C16:1) (EC 2.3.1.179, 2.3.1.41), encoded by HFBJIN_05830 or HFBJIN_20365.
- H+ + NADH + (2E)-Hexadecenoyl-[acp] => NAD + Palmitoyl-ACP in the cytosol. trans hexadecenoyl-[acp] reductase (EC 1.3.1.9), encoded by HFBJIN_05815.
- H+ + Malonyl-acyl-carrierprotein- + Palmitoyl-ACP => CO2 + ACP + 3-Oxooctadecanoyl-[acyl-carrier protein] in the cytosol. 3-oxoacyl-[acyl-carrier-protein] synthase (n-C18:0) (EC 2.3.1.179, 2.3.1.41), encoded by HFBJIN_05830 or HFBJIN_20365.
- H+ + NADH + trans-3-cis-9-palmitoleoyl-[acyl-carrier protein] <=> NAD + Hexadecenoyl-ACP in the cytosol. enoyl-[acyl-carrier-protein] reductase (NADH) (n-C16:1) (EC 1.3.1.9), encoded by HFBJIN_05815.
- H+ + Malonyl-acyl-carrierprotein- + Hexadecenoyl-ACP => CO2 + ACP + 3-oxo-cis-vacc-11-enoyl-[acyl-carrier protein] in the cytosol. 3-oxoacyl-[acyl-carrier-protein] synthase (n-C18:1) (EC 2.3.1.179, 2.3.1.41), encoded by HFBJIN_05830 or HFBJIN_20365.
- H+ + NADH + trans-3-cis-11-vacceoyl-[acyl-carrier protein] <=> NAD + Octadecenoyl-ACP in the cytosol. enoyl-[acyl-carrier-protein] reductase (NADH) (n-C18:1) (EC 1.3.1.9), encoded by HFBJIN_05815.
- 12 H+ + 8 NADPH + 4 Malonyl-acyl-carrierprotein- + Iso-C6:0 ACP => 4 H2O + 4 CO2 + 8 NADP + 4 ACP + Iso-C14:0 ACP in the cytosol. b-ketoacyl synthetase (Iso-C14:0) (EC 2.3.1.179, 2.3.1.41), encoded by HFBJIN_05830 or HFBJIN_20365.
- 12 H+ + 8 NADPH + 4 Malonyl-acyl-carrierprotein- + Iso-C7:0 ACP => 4 H2O + 4 CO2 + 8 NADP + 4 ACP + iso-C15:0 ACP in the cytosol. b-ketoacyl synthetase (Iso-C15:0) (EC 2.3.1.179, 2.3.1.41), encoded by HFBJIN_05830 or HFBJIN_20365.
- 15 H+ + 10 NADPH + 5 Malonyl-acyl-carrierprotein- + Fatty Acid (n-C5:0 ACP) => 5 H2O + 5 CO2 + 10 NADP + 5 ACP + pentadecanoyl-ACP (n-C15:0ACP) in the cytosol. b-ketoacyl synthetase (C15:0) (EC 2.3.1.179, 2.3.1.41), encoded by HFBJIN_05830 or HFBJIN_20365.
- 15 H+ + 10 NADPH + 5 Malonyl-acyl-carrierprotein- + Iso-C6:0 ACP => 5 H2O + 5 CO2 + 10 NADP + 5 ACP + Iso-C16:0 ACP in the cytosol. b-ketoacyl synthetase (Iso-C16:0) (EC 2.3.1.179, 2.3.1.41), encoded by HFBJIN_05830 or HFBJIN_20365.
- 18 H+ + 12 NADPH + 6 Malonyl-acyl-carrierprotein- + Fatty Acid (n-C5:0 ACP) => 6 H2O + 6 CO2 + 12 NADP + 6 ACP + heptadecanoyl-ACP (n-C17:0ACP) in the cytosol. b-ketoacyl synthetase (C17:0) (EC 2.3.1.179, 2.3.1.41), encoded by HFBJIN_05830 or HFBJIN_20365.
- H+ + Malonyl-acyl-carrierprotein- => CO2 + Acetyl-ACP in the cytosol. MALONYL-ACPDECARBOX-RXN (EC 2.3.1.179, 2.3.1.41), encoded by HFBJIN_05830 or HFBJIN_20365.
- H+ + Malonyl-acyl-carrierprotein- + Acetyl-ACP => CO2 + Acetoacetyl-ACP + ACP in the cytosol. Acyl-[acyl-carrier-protein]:malonyl-[acyl-carrier-protein] C-acyltransferase (decarboxylating) (EC 2.3.1.179, 2.3.1.41), encoded by HFBJIN_05810 or HFBJIN_05820 or HFBJIN_05830 or HFBJIN_20365.